Fatty acid elongation in Homo sapiens
Subsystem of MDA_MB_231_ATCC_Zielinski_2017_core (PhysiCelldFBA/dfba_sbml_models), a genome-scale metabolic model of Homo sapiens. It holds 4 reactions and 2 genes.
The model file names no subsystems; reactions are grouped by the subsystem or pathway that their identifiers have in BiGG, VMH, KEGG or MetaCyc, so a group may be only a fragment of its pathway.

1. palmitoyl-CoA desaturase (n-C16:0CoA -> n-C16:1CoA) (DESAT16_2)
   H+ + NADH + O2 + Palmitoyl-CoA (n-C16:0CoA) → 2 H2O + Hexadecenoyl-CoA (n-C16:1CoA) + NAD+  (cytosol)
   Genes: SCD

2. fatty-acyl-CoA synthase (n-C18:0CoA) (FAS180COA), EC 2.3.1.86
   3 H+ + Malonyl-CoA + 2 NADPH + Palmitoyl-CoA (n-C16:0CoA) → CO2 + CoA + H2O + 2 NADP+ + Stearoyl-CoA (n-C18:0CoA)  (cytosol)
   Genes: FASN

3. stearoyl-CoA desaturase (n-C18:0CoA -> n-C18:1CoA) (DESAT18_3)
   H+ + NADH + O2 + Stearoyl-CoA (n-C18:0CoA) → 2 H2O + NAD+ + Octadecenoyl-CoA (n-C18:1CoA)  (cytosol)
   Genes: SCD

4. b-ketoacyl synthetase (palmitate, n-C16:0) (KAS8), EC 2.3.1.41, 2.3.1.85
   Acetyl-CoA + 20 H+ + 7 Malonyl-CoA + 14 NADPH → 7 CO2 + 8 CoA + 6 H2O + Hexadecanoate (n-C16:0) + 14 NADP+  (cytosol)
   Genes: FASN

Genes: SCD, FASN